Triacylglycerol Synthesis in an organism or community that the file does not name
Subsystem of BiGG (Jingyi-Cai/OptME), a genome-scale metabolic model of an organism or community that the file does not name. It holds 28 reactions.
The model file names no subsystems; reactions are grouped by the subsystem or pathway that their identifiers have in BiGG, VMH, KEGG or MetaCyc, so a group may be only a fragment of its pathway.

1. Dihydroxyacetone phosphate acyltransferase
   Rtotalcoa c + Dihydroxyacetone phosphate => Acyl-dihydroxyacetone phosphate + CoA  (cytosol)

2. Glycerol-3-phosphate acyltransferase
   Rtotalcoa c + Glycerol 3-phosphate => Lysophosphatidic acid (homo sapiens) + CoA  (mitochondrion)

3. LPSe
   H2O + Triacylglycerol (homo sapiens) => R total 3 position + Diacylglycerol (homo sapiens) + H+  (extracellular space)

4. Phospholipase
   H2O + Phosphatidylglycerol(1-) => 1 acyl phosphoglycerol + R total 2 position + H+  (extracellular space)

5. Lipase
   H2O + Triglyceride => R total 3 position + Diglyceride + H+  (extracellular space)

6. Glycerol-3-Phosphate Acyltransferase
   Rtotalcoa c + Glycerol 3-phosphate => Lysophosphatidic acid (homo sapiens) + CoA + 2 H+  (cytosol)

7. 1-acylglycerol-3-phosphate O-acyltransferase 1
   Rtotal2coa c + Lysophosphatidic acid (homo sapiens) => CoA + Phosphatidic acid (homo sapiens)  (cytosol)

8. Phosphatidic acid phosphatase
   H2O + Phosphatidic acid (homo sapiens) => Diacylglycerol (homo sapiens) + Phosphate  (cytosol)

9. Lipase
   Diacylglycerol (homo sapiens) + H2O => Rtotal c + H+ + Monoacylglycerol 2 (homo sapiens)  (cytosol)

10. Monoacylglycerol acyltransferase
   Rtotalcoa c + Monoacylglycerol 2 (homo sapiens) => CoA + Diacylglycerol (homo sapiens)  (cytosol)

11. Diacylglycerol acyltransferase
   Rtotal3coa c + Diacylglycerol (homo sapiens) => CoA + Triacylglycerol (homo sapiens)  (cytosol)

12. Lipase
   H2O + Triacylglycerol (homo sapiens) => R total 3 position + Diacylglycerol (homo sapiens) + H+  (cytosol)

13. Lipase
   H2O + Monoacylglycerol 2 (homo sapiens) => R total 2 position + Glycerol + H+  (cytosol)

14. 1-Acylglycerol-3-Phosphate O-Acyltransferase 1
   Rtotal2coa c + Lysophosphatidic acid (homo sapiens) + 2 H+ => CoA + Phosphatidic acid (homo sapiens)  (cytosol)

15. Dihydroxyacetone phosphate acyltransferase
   Rtotalcoa c + Dihydroxyacetone phosphate => Acyl-dihydroxyacetone phosphate + CoA  (peroxisome)

16. Glycerol-3-phosphate acyltransferase
   Rtotalcoa c + Glycerol 3-phosphate => Lysophosphatidic acid (homo sapiens) + CoA  (cytosol)

17. Phospholipase
   H2O + Phosphatidylglycerol (homo sapiens) => 1 acyl phosphoglycerol + R total 2 position + H+  (extracellular space)

18. Dihydroxyacetone phosphate acyltransferase
   Rtotalcoa c + Dihydroxyacetone phosphate => Acyl-dihydroxyacetone phosphate + CoA  (cytosol)

19. Dihydroxyacetone phosphate acyltransferase
   Rtotalcoa c + Dihydroxyacetone phosphate => Acyl-dihydroxyacetone phosphate + CoA  (peroxisome)

20. Glycerol-3-phosphate acyltransferase
   Rtotalcoa c + Glycerol 3-phosphate => Lysophosphatidic acid + CoA  (cytosol)

21. 1-acylglycerol-3-phosphate O-acyltransferase 1
   Rtotal2coa c + Lysophosphatidic acid => CoA + Phosphatidate(2-)  (cytosol)

22. Phosphatidic acid phosphatase
   H2O + Phosphatidate(2-) => Diglyceride + Phosphate  (cytosol)

23. Lipase
   Diglyceride + H2O => Rtotal c + H+ + Monoacylglycerol 2  (cytosol)

24. Lipase
   H2O + Monoacylglycerol 2 => R total 2 position + Glycerol + H+  (cytosol)

25. Monoacylglycerol acyltransferase
   Rtotalcoa c + Monoacylglycerol 2 => CoA + Diglyceride  (cytosol)

26. Diacylglycerol acyltransferase
   Rtotal3coa c + Diglyceride => CoA + Triglyceride  (cytosol)

27. Lipase
   H2O + Triglyceride => R total 3 position + Diglyceride + H+  (cytosol)

28. Glycerol-3-phosphate acyltransferase
   Rtotalcoa c + Glycerol 3-phosphate => Lysophosphatidic acid + CoA  (mitochondrion)